One subsystem of Model Exported from COBRA Toolbox (emilpaulitz/PCM), a genome-scale metabolic model of an organism or community that the file does not name: 6 reactions and 6 genes.

1. magnesium-protoporphyrin IX monomethyl ester (oxidative) cyclase, EC 1.14.13.81
   Nicotinamide adenine dinucleotide phosphate - reduced + O2, oxygen + H+, proton + 13(1)-Hydroxy-magnesium-protoporphyrin IX 13-monomethyl ester + 1.24699 prot_G00915 -> 2 H2O, water + Nicotinamide adenine dinucleotide phosphate + 13(1)-Oxo-magnesium-protoporphyrin IX 13-monomethyl ester  (chloroplast)
   Genes: ATYo_0_3G51850

2. uroporphyrinogen III decarboxylase d0, EC 4.1.1.37
   4 H+, proton + Uroporphyrinogen_III + 31.9444 prot_G00422 -> Coproporphyrinogen_III + 4 CO2, carbon dioxide  (chloroplast)
   Genes: ATYo_0_2G38930

3. coproporphyrinogen III oxidase d0, EC 1.3.3.3
   O2, oxygen + 2 H+, proton + Coproporphyrinogen_III + 0.639149 prot_G00358 -> 2 H2O, water + Protoporphyrinogen_IX + 2 CO2, carbon dioxide  (chloroplast)
   Genes: ATYo_0_1G12460

4. protoporphyrinogen-IX:oxygen oxidoreductase, EC 1.3.3.4
   3 O2, oxygen + Protoporphyrinogen_IX + 2.22153 prot_G00987 -> 3 Hydrogen peroxide + Protoporphyrin  (chloroplast)
   Genes: ATYo_0_4G11830

5. coproporphyrinogen III oxidase d0, EC 1.3.3.3
   O2, oxygen + 2 H+, proton + Coproporphyrinogen_III + 0.59342 prot_G01079 -> 2 H2O, water + Protoporphyrinogen_IX + 2 CO2, carbon dioxide  (chloroplast)
   Genes: ATYo_0_4G13420

6. uroporphyrinogen III decarboxylase d0, EC 4.1.1.37
   4 H+, proton + Uroporphyrinogen_III + 33.8775 prot_G00693 -> Coproporphyrinogen_III + 4 CO2, carbon dioxide  (chloroplast)
   Genes: ATYo_0_3G23980

Genes: ATYo_0_1G12460, ATYo_0_4G13420, ATYo_0_3G51850, ATYo_0_4G11830, ATYo_0_2G38930, ATYo_0_3G23980

Subsystem: MetaCyc:3,8-divinyl-chlorophyllide a biosynthesis I (aerobic, light-dependent)